# Cardiolipin Biosynthesis CL(20:3(11Z,14Z,17Z)/18:1(9Z)/20:4(5Z,8Z,11Z,14Z)/20:3(11Z,14Z,17Z)) (SMP0321177)

Organism: Mus musculus
Category: Metabolite Pathway / Metabolic

## Reactions among these elements
1. Dihydroxyacetone phosphate + NADH => Glycerol 3-phosphate + NAD; catalysed by Glycerol-3-phosphate dehydrogenase [NAD(+)], cytoplasmic (Gpd1)

## Proteins
Glycerol-3-phosphate dehydrogenase [NAD(+)], cytoplasmic (Gpd1, P13707); Glycerol-3-phosphate dehydrogenase [NAD(+)], cytoplasmic (Gpd1, Q5DTS5); 1-Acyl-sn-glycerol-3-phosphate acyltransferase epsilon (Agpat5, Q9D1E8); 1-acyl-sn-glycerol-3-phosphate acyltransferase epsilon (Agpat5, Q8CGN6); Phosphatidate cytidylyltransferase 2 (Cds2, Q99L43); Phosphatidate cytidylyltransferase 2 (Cds2, Q6NSU1); CDP-diacylglycerol--glycerol-3-phosphate 3-phosphatidyltransferase, mitochondrial (Pgs1, Q8BHF7); CDP-diacylglycerol--glycerol-3-phosphate 3-phosphatidyltransferase, mitochondrial (Pgs1, Q8R4R7); Phosphatidylglycerophosphatase and protein-tyrosine phosphatase 1 (Ptpmt1, Q66GT5); Phosphatidylglycerophosphatase and protein-tyrosine phosphatase 1 (Ptpmt1, Q9D622); Glycerol-3-phosphate acyltransferase; Cardiolipin synthase

## Genes in the diagram
Gpam, Crls1

## Metabolites
Coenzyme A; Cytidine monophosphate; Cytidine triphosphate; Dihydroxyacetone phosphate; Eicosatrienoyl-CoA; Glycerol 3-phosphate; Hydrogen Ion; NAD; NADH; Oleoyl-CoA; PG(16:0/16:0); Phosphate; Pyrophosphate; Water

## Description
Cardiolipin (CL) is an important component of the inner mitochondrial membrane where it constitutes about 20% of the total lipid composition. It is essential for the optimal function of numerous enzymes that are involved in mitochondrial energy metabolism (Wikipedia). Cardiolipin biosynthesis occurs mainly in the mitochondria, but there also exists an alternative synthesis route for CDP-diacylglycerol that takes place in the endoplasmic reticulum. This second route may supplement this pathway. All membrane-localized enzymes are coloured dark green in the image. First, dihydroxyacetone phosphate (or glycerone phosphate) from glycolysis is used by the cytosolic enzyme glycerol-3-phosphate dehydrogenase [NAD(+)] to synthesize sn-glycerol 3-phosphate. Second, the mitochondrial outer membrane enzyme glycerol-3-phosphate acyltransferase esterifies an acyl-group to the sn-1 position of sn-glycerol 3-phosphate to form 1-acyl-sn-glycerol 3-phosphate (lysophosphatidic acid or LPA). Third, the enzyme 1-acyl-sn-glycerol-3-phosphate acyltransferase converts LPA into phosphatidic acid (PA or 1,2-diacyl-sn-glycerol 3-phosphate) by esterifying an acyl-group to the sn-2 position of the glycerol backbone. PA is then transferred to the inner mitochondrial membrane to continue cardiolipin synthesis. Fourth, magnesium-dependent phosphatidate cytidylyltransferase catalyzes the conversion of PA into CDP-diacylglycerol. Fifth, CDP-diacylglycerol--glycerol-3-phosphate 3-phosphatidyltransferase synthesizes phosphatidylglycerophosphate (PGP). Sixth, phosphatidylglycerophosphatase and protein-tyrosine phosphatase dephosphorylates PGP to form phosphatidylglycerol (PG). Last, cardiolipin synthase catalyzes the synthesis of cardiolipin by transferring a phosphatidyl group from a second CDP-diacylglycerol to PG. It requires a divalent metal cation cofactor.

## References
PMID 3027100, PMID 3755721, PMID 3015943, PMID 1721057, PMID 16682971, PMID 16141072